Peptide metabolism in Enterococcus faecalis TX2134
Subsystem of AGORA2 Enterococcus faecalis TX2134, a genome-scale metabolic model of Enterococcus faecalis TX2134, version 2.01. It holds 18 reactions and 3 genes.

reaction | equation | compartment | EC | gene rule | PMID
ALAASP1c: Hydrolysis of L-alanyl-L-aspartate | L-alanyl-L-aspartate + Water ⇌ L-alanine + L-aspartate | cytosol | 3.4.11.23 | 749518.3.peg.2695 or 749518.3.peg.702 or 749518.3.peg.702 or 749518.3.peg.980 | -
ALAGLN1c: Hydrolysis of L-alanyl-L-glutamine | L-alanyl-L-glutamine + Water ⇌ L-alanine + L-glutamine | cytosol | 3.4.11.23 | 749518.3.peg.2695 or 749518.3.peg.702 or 749518.3.peg.702 or 749518.3.peg.980 | -
ALAGLU1c: Hydrolysis of L-alanyl-L-glutamate | L-alanyl-L-glutamate + Water ⇌ L-alanine + L-glutamate | cytosol | 3.4.11.23 | 749518.3.peg.2695 or 749518.3.peg.702 or 749518.3.peg.702 or 749518.3.peg.980 | -
ALAGLY1c: Hydrolysis of L-alanylglycine | L-alanylglycine + Water ⇌ L-alanine + Glycine | cytosol | 3.4.11.23 | 749518.3.peg.2695 or 749518.3.peg.702 or 749518.3.peg.702 or 749518.3.peg.980 | -
ALAHIS1c: Hydrolysis of L-alanyl-L-histidine | L-alanyl-L-histidine + Water ⇌ L-alanine + L-histidine | cytosol | 3.4.11.23 | 749518.3.peg.2695 or 749518.3.peg.702 or 749518.3.peg.702 or 749518.3.peg.980 | -
ALALEU1c: Hydrolysis of L-alanyl-L-leucine | L-alanyl-L-leucine + Water ⇌ L-alanine + L-leucine | cytosol | 3.4.11.23 | 749518.3.peg.2695 or 749518.3.peg.702 or 749518.3.peg.702 or 749518.3.peg.980 | -
ALATHR1c: Hydrolysis of L-alanyl-L-threonine | L-alanyl-L-threonine + Water ⇌ L-alanine + L-threonine | cytosol | 3.4.11.23 | 749518.3.peg.2695 or 749518.3.peg.702 or 749518.3.peg.702 or 749518.3.peg.980 | -
METALA1c: Hydrolysis of L-methionyl-L-alanine | Water + L-methionyl-L-alanine ⇌ L-alanine + L-methionine | cytosol | 3.4.11.23 | 749518.3.peg.2695 or 749518.3.peg.702 or 749518.3.peg.702 or 749518.3.peg.980 | -
GLYMET1c: Hydrolysis of Glycyl-L-methionine | Glycyl-L-methionine + Water ⇌ Glycine + L-methionine | cytosol | 3.4.11.23 | 749518.3.peg.2695 or 749518.3.peg.702 or 749518.3.peg.702 or 749518.3.peg.980 | -
GLYASN1c: Hydrolysis of Glycyl-L-asparagine | Glycyl-L-asparagine + Water ⇌ L-asparagine + Glycine | cytosol | 3.4.11.23 | 749518.3.peg.2695 or 749518.3.peg.702 or 749518.3.peg.702 or 749518.3.peg.980 | -
GLYASP1c: Hydrolysis of Glycyl-L-aspartate | Glycyl-L-aspartate + Water ⇌ L-aspartate + Glycine | cytosol | 3.4.11.23 | 749518.3.peg.2695 or 749518.3.peg.702 or 749518.3.peg.702 or 749518.3.peg.980 | -
GLYGLN1c: Hydrolysis of Glycyl-L-glutamine | Glycyl-L-glutamine + Water ⇌ L-glutamine + Glycine | cytosol | 3.4.11.23 | 749518.3.peg.2695 or 749518.3.peg.702 or 749518.3.peg.702 or 749518.3.peg.980 | -
GLYGLU1c: Hydrolysis of Glycyl-L-glutamate | Glycyl-L-glutamate + Water ⇌ L-glutamate + Glycine | cytosol | 3.4.11.23 | 749518.3.peg.2695 or 749518.3.peg.702 or 749518.3.peg.702 or 749518.3.peg.980 | -
GLYLEUHYDROc: Hydrolysis of Glycylleucine | Glycylleucine + Water ⇌ Glycine + L-leucine | cytosol | 3.4.11.2 | 749518.3.peg.2695 or 749518.3.peg.702 or 749518.3.peg.702 or 749518.3.peg.980 | -
GLYPHEHYc: Hydrolysis of Glycylphenylalanine | Glycylphenylalanine + Water ⇌ Glycine + L-phenylalanine | cytosol | 3.4.11.2 | 749518.3.peg.2695 or 749518.3.peg.702 or 749518.3.peg.702 or 749518.3.peg.980 | -
GLYPROPRO1c: Hydrolysis of Prolylglycine | Glycylproline + Water ⇌ Glycine + L-proline | cytosol | 3.4.13.18 | 749518.3.peg.2695 or 749518.3.peg.702 or 749518.3.peg.702 or 749518.3.peg.980 | -
GLYTYR1c: Hydrolysis of Glycyl-L-tyrosine | Glycyl-L-tyrosine + Water ⇌ Glycine + L-tyrosine | cytosol | 3.4.11.23 | 749518.3.peg.2695 or 749518.3.peg.702 or 749518.3.peg.702 or 749518.3.peg.980 | -
AMPTASEGC: Gly-Cys aminopeptidase | Gly-Cys + Water → L-cysteine + Glycine | cytosol | - | 749518.3.peg.2695 or 749518.3.peg.702 or 749518.3.peg.702 or 749518.3.peg.980 | -